One subsystem of Rectum.out.p_ctg.gfa.seq.fa.len.circular.fa.047 (ParkinsonLab/ChickenGIT_modeling), a genome-scale metabolic model of an organism or community that the file does not name: 19 reactions and 1 gene.

- H+ + NADH + But-2-enoyl-[acyl-carrier protein] -> NAD + Butyryl-ACP in the cytosol. Butyryl-[acyl-carrier protein]:malonyl-CoA C-acyltransferase(decarboxylating, oxoacyl- and enoyl-reducing) (EC 2.3.1.85, 2.3.1.86), encoded by Rectum_out_p_ctg_gfa_seq_fa_len_circular_939861_938272.
- H+ + NADH + (2E)-Dodecenoyl-[acp] -> NAD + Dodecanoyl-ACP in the cytosol. Dodecanoyl-[acyl-carrier protein]:malonyl-CoA C-acyltransferase(decarboxylating, oxoacyl- and enoyl-reducing) (EC 2.3.1.85, 2.3.1.86), encoded by Rectum_out_p_ctg_gfa_seq_fa_len_circular_939861_938272.
- D-3-Hydroxyhexanoyl-[acp] <-> H2O + (2E)-Hexenoyl-[acp] in the cytosol. (3R)-3-Hydroxybutanoyl-[acyl-carrier-protein] hydro-lyase (EC 2.3.1.85, 2.3.1.86), encoded by Rectum_out_p_ctg_gfa_seq_fa_len_circular_939861_938272.
- H+ + NADH + (2E)-Hexenoyl-[acp] -> NAD + Hexanoyl-ACP in the cytosol. Hexanoyl-[acyl-carrier protein]:malonyl-CoA C-acyltransferase(decarboxylating, oxoacyl- and enoyl-reducing) (EC 2.3.1.85, 2.3.1.86), encoded by Rectum_out_p_ctg_gfa_seq_fa_len_circular_939861_938272.
- R-3-hydroxypalmitoyl-acyl-carrierprotein- <-> H2O + (2E)-Hexadecenoyl-[acp] in the cytosol. (3R)-3-Hydroxypalmitoyl-[acyl-carrier-protein] hydro-lyase (EC 2.3.1.85, 2.3.1.86), encoded by Rectum_out_p_ctg_gfa_seq_fa_len_circular_939861_938272.
- H+ + NADH + (2E)-Hexadecenoyl-[acp] -> NAD + hexadecanoyl-acp in the cytosol. Hexadecanoyl-[acyl-carrier protein]:malonyl-CoA C-acyltransferase(decarboxylating, oxoacyl- and enoyl-reducing) (EC 2.3.1.85, 2.3.1.86), encoded by Rectum_out_p_ctg_gfa_seq_fa_len_circular_939861_938272.
- (R)-3-Hydroxyoctanoyl-[acyl-carrier protein] -> H2O + (2E)-Octenoyl-[acp] in the cytosol. (3R)-3-Hydroxybutanoyl-[acyl-carrier-protein] hydro-lyase (EC 2.3.1.85, 2.3.1.86), encoded by Rectum_out_p_ctg_gfa_seq_fa_len_circular_939861_938272.
- H+ + NADH + (2E)-Octenoyl-[acp] -> NAD + Octanoyl-ACP in the cytosol. Octanoyl-[acyl-carrier protein]:malonyl-CoA C-acyltransferase(decarboxylating, oxoacyl- and enoyl-reducing) (EC 2.3.1.85, 2.3.1.86), encoded by Rectum_out_p_ctg_gfa_seq_fa_len_circular_939861_938272.
- HMA <-> H2O + (2E)-Tetradecenoyl-[acp] in the cytosol. (3R)-3-Hydroxypalmitoyl-[acyl-carrier-protein] hydro-lyase (EC 2.3.1.85, 2.3.1.86), encoded by Rectum_out_p_ctg_gfa_seq_fa_len_circular_939861_938272.
- H+ + NADH + (2E)-Tetradecenoyl-[acp] -> NAD + Myristoyl-ACP in the cytosol. Tetradecanoyl-[acyl-carrier protein]:malonyl-CoA C-acyltransferase(decarboxylating, oxoacyl- and enoyl-reducing) (EC 2.3.1.85, 2.3.1.86), encoded by Rectum_out_p_ctg_gfa_seq_fa_len_circular_939861_938272.
- NADP + R-3-hydroxypalmitoyl-acyl-carrierprotein- <-> H+ + NADPH + 3-oxohexadecanoyl-acp in the cytosol. (3R)-3-Hydroxypalmitoyl-[acyl-carrier-protein]:NADP+ oxidoreductase (EC 2.3.1.85, 2.3.1.86), encoded by Rectum_out_p_ctg_gfa_seq_fa_len_circular_939861_938272.
- NADP + D-3-Hydroxyhexanoyl-[acp] <-> H+ + NADPH + 3-Oxohexanoyl-[acp] in the cytosol. (3R)-3-Hydroxyhexanoyl-[acyl-carrier-protein]:NADP+ oxidoreductase (EC 2.3.1.85, 2.3.1.86), encoded by Rectum_out_p_ctg_gfa_seq_fa_len_circular_939861_938272.
- H+ + NADPH + 3-oxodecanoyl-acp -> NADP + (R)-3-Hydroxydecanoyl-[acyl-carrier protein] in the cytosol. (3R)-3-Hydroxydecanoyl-[acyl-carrier-protein]:NADP+ oxidoreductase (EC 2.3.1.85, 2.3.1.86), encoded by Rectum_out_p_ctg_gfa_seq_fa_len_circular_939861_938272.
- (R)-3-Hydroxydecanoyl-[acyl-carrier protein] <-> H2O + (2E)-Decenoyl-[acp] in the cytosol. (3R)-3-Hydroxybutanoyl-[acyl-carrier-protein] hydro-lyase (EC 2.3.1.85, 2.3.1.86), encoded by Rectum_out_p_ctg_gfa_seq_fa_len_circular_939861_938272.
- H+ + NADH + (2E)-Decenoyl-[acp] -> NAD + Decanoyl-ACP in the cytosol. Decanoyl-[acyl-carrier protein]:malonyl-CoA C-acyltransferase(decarboxylating, oxoacyl- and enoyl-reducing) (EC 2.3.1.85, 2.3.1.86), encoded by Rectum_out_p_ctg_gfa_seq_fa_len_circular_939861_938272.
- NADP + (R)-3-Hydroxybutanoyl-[acyl-carrier protein] <-> H+ + NADPH + Acetoacetyl-ACP in the cytosol. (3R)-3-Hydroxybutanoyl-[acyl-carrier protein]:NADP+ oxidoreductase (EC 2.3.1.85, 2.3.1.86), encoded by Rectum_out_p_ctg_gfa_seq_fa_len_circular_939861_938272.
- NADP + D-3-Hydroxydodecanoyl-[acp] <-> H+ + NADPH + 3-oxododecanoyl-acp in the cytosol. (3R)-3-Hydroxydodecanoyl-[acyl-carrier-protein]:NADP+ oxidoreductase (EC 2.3.1.85, 2.3.1.86), encoded by Rectum_out_p_ctg_gfa_seq_fa_len_circular_939861_938272.
- NADP + (R)-3-Hydroxyoctanoyl-[acyl-carrier protein] <-> H+ + NADPH + 3-oxooctanoyl-acp in the cytosol. (3R)-3-Hydroxyoctanoyl-[acyl-carrier-protein]:NADP+ oxidoreductase (EC 2.3.1.85, 2.3.1.86), encoded by Rectum_out_p_ctg_gfa_seq_fa_len_circular_939861_938272.
- NADP + HMA <-> H+ + NADPH + 3-oxotetradecanoyl-acp in the cytosol. (3R)-3-Hydroxytetradecanoyl-[acyl-carrier-protein]:NADP+ oxidoreductase (EC 2.3.1.85, 2.3.1.86), encoded by Rectum_out_p_ctg_gfa_seq_fa_len_circular_939861_938272.

Subsystem: 8-amino-7-oxononanoate biosynthesis IV